One subsystem of 160490.10 (emmamglass/PATHGENN), a genome-scale metabolic model of Streptococcus pyogenes M1 GAS: 15 reactions and 21 genes.
The model file names no subsystems; reactions are grouped by the subsystem or pathway that their identifiers have in BiGG, VMH, KEGG or MetaCyc, so a group may be only a fragment of its pathway.
Identifiers like spy:SPy_1224 are KEGG genes, often of other species, which seem to stand in for this genome's matching genes.

- Ribose 1-phosphate ⇌ alpha-D-Ribose 5-phosphate in the cytosol. Phosphoglucomutase (EC 5.4.2.2, 5.4.2.7), encoded by spy:SPy_1224 or salx:SALLE_v1c03860 or spy:SPy_0890.
- D-Xylulose5-phosphate + alpha-D-Ribose 5-phosphate ⇌ Glyceraldehyde3-phosphate + Sedoheptulose7-phosphate in the cytosol. Transketolase (EC 2.2.1.1), encoded by spy:SPy_1676 or apv:Apar_0129.
- deoxyribose-5-phosphate ⇌ Glyceraldehyde3-phosphate + Acetaldehyde in the cytosol. 2-Deoxy-D-Ribose-5-Phosphate Acetaldehyde-Lyase (D-Glyceraldehyde-3-Phosphate-Forming) (EC 4.1.2.4), encoded by spy:SPy_1867.
- Sedoheptulose7-phosphate + Glyceraldehyde3-phosphate ⇌ D-Erythrose4-phosphate + D-fructose-6-phosphate in the cytosol. Transaldolase (EC 2.2.1.2), encoded by spz:M5005_Spy1661 or spy:SPy_1678 or soz:Spy49_1696c.
- D-Xylulose5-phosphate + D-Erythrose4-phosphate ⇌ Glyceraldehyde3-phosphate + 6-O-phosphonato-beta-D-fructofuranose in the cytosol. D-Fructose 6-phosphate:D-glyceraldehyde-3-phosphate glycolaldehyde transferase (EC 2.2.1.1), encoded by spy:SPy_1676 or apv:Apar_0129.
- 2-Keto-3-deoxy-6-phosphogluconate ⇌ Pyruvate + Glyceraldehyde3-phosphate in the cytosol. 2-Dehydro-3-Deoxy-D-Gluconate-6-Phosphate D-Glyceraldehyde-3-Phosphate-Lyase (EC 4.1.2.-, 4.1.2.14), encoded by spy:SPy_0639.
- 2-keto-3-deoxygluconate + ATP ⇌ 2-Dehydro-3-deoxy-D-galactonate 6-phosphate + ADP + H+ in the cytosol. ATP:2-dehydro-3-deoxy-D-gluconate 6-phosphotransferase (EC 2.7.1.45), encoded by spy:SPy_0638.
- 6-Phospho-D-gluconate + NADP ⇌ NADPH + CO2 + D-Ribulose5-phosphate in the cytosol. Phosphogluconate Dehydrogenase (Decarboxylating) (EC 1.1.1.351, 1.1.1.44), encoded by snu:SPNA45_01674.
- ribose-5-phosphate ⇌ D-Ribulose5-phosphate in the cytosol. 5-phosphoribose isomerase (EC 5.3.1.6), encoded by spy:SPy_0889 or sacz:AOT14_00350.
- D-Ribulose5-phosphate ⇌ D-Xylulose5-phosphate in the cytosol. Erythrose-4-Phosphate Epimerase (EC 5.1.3.1), encoded by spy:SPy_0264.
- Glycerate + ATP ⇌ ADP + H+ + 2-Phospho-D-glycerate in the cytosol. ATP:(R)-glycerate 2-phosphotransferase (EC 2.7.1.-, 2.7.1.165, 2.7.1.31), encoded by spy:SPy_1903.
- D-Ribose + ATP ⇌ ADP + H+ + ribose-5-phosphate in the cytosol. Ribokinase (EC 2.7.1.15), encoded by vga:BSQ33_03655 or phau:PH4a_17015 or mbj:KQ51_01759.
- ATP + ribose-5-phosphate ⇌ AMP + H+ + PRPP in the cytosol. 5-phosphoribose pyrophosphorylase (EC 2.7.6.1), encoded by spy:SPy_0020 or spy:SPy_1123.
- deoxyribose-1-phosphate ⇌ deoxyribose-5-phosphate in the cytosol. 2-Deoxy-D-ribose 1-phosphate 1,5-phosphomutase (EC 5.4.2.7), encoded by spy:SPy_0890.
- ADP + H+ + deoxyribose-5-phosphate ⇌ Thyminose + ATP in the cytosol. Deoxyribokinase (EC 2.7.1.15), encoded by vga:BSQ33_03655 or phau:PH4a_17015 or mbj:KQ51_01759.

Genes: spy:SPy_1224, salx:SALLE_v1c03860, spy:SPy_0890, spy:SPy_1867, spz:M5005_Spy1661, spy:SPy_1678, soz:Spy49_1696c, spy:SPy_0889, sacz:AOT14_00350, spy:SPy_1676, apv:Apar_0129, spy:SPy_0020, spy:SPy_1123, spy:SPy_0638, snu:SPNA45_01674, spy:SPy_1903, vga:BSQ33_03655, phau:PH4a_17015, mbj:KQ51_01759, spy:SPy_0264, spy:SPy_0639

Subsystem: Pentose phosphate pathway